RNA polymerase - Klebsiella sp. MPUS7
KEGG pathway klp03020
Organism: Klebsiella sp. MPUS7 (Prokaryotes > Bacteria > Enterobacteria > Klebsiella)
The steps and any description are KEGG's general ones. This genome's genes are matched to them by orthology.
Only part of this genome's gene assignments is listed here.
Class: Genetic Information Processing > Transcription

Genes:
* rpoA (GUC22_02215): DNA-directed RNA polymerase subunit alpha [K03040; EC 2.7.7.6]
* rpoB (GUC22_25730): DNA-directed RNA polymerase subunit beta [K03043; EC 2.7.7.6]
* rpoC (GUC22_25725): DNA-directed RNA polymerase subunit beta' [K03046; EC 2.7.7.6]
* rpoZ (GUC22_00565): DNA-directed RNA polymerase subunit omega [K03060; EC 2.7.7.6]
